Glycerophospholipid metabolism in Ignavibacterium album (strain DSM 19864 / JCM 16511 / NBRC 101810 / Mat9-16)
Subsystem of Path2Models BMID000000142099, a genome-scale metabolic model of Ignavibacterium album (strain DSM 19864 / JCM 16511 / NBRC 101810 / Mat9-16). It holds 12 reactions and 12 genes.
The model assigns no subsystems; reactions are grouped by the KEGG pathway of their KEGG reaction, so a group may be only a fragment of its pathway. Arrows are two-way because the pipeline did not curate directions.

- H(+) + CMP + 3-sn-phosphatidyl-L-serine <-> a CDP-diacylglycerol + L-serine in the intracellular. CDP-diacylglycerol:L-serine 3-phosphatidyltransferase (EC 2.7.8.8), encoded by IALB_2095.
- H(+) + diphosphate(3-) + a CDP-diacylglycerol <-> H(+) + a 1,2-diacylglycerol-3-phosphate + CTP(3-) in the intracellular. CTP:phosphatidate cytidyltransferase (EC 2.7.7.41), encoded by IALB_0622.
- a 1,2-diacylglycerol-3-phosphate + CoA <-> 1-acyl-sn-glycerol 3-phosphate + acyl-CoA in the intracellular. acyl-CoA:1-acyl-sn-glycerol-3-phosphate 2-O-acyltransferase (EC 2.3.1.51), encoded by IALB_2045.
- CoA + 1-acyl-sn-glycerol 3-phosphate <-> acyl-CoA + sn-glycerol 3-phosphate(2-) in the intracellular. acyl-CoA:sn-glycerol-3-phosphate 1-O-acyltransferase (EC 2.3.1.15), encoded by IALB_1485 or IALB_1994 or IALB_3095.
- H2O + sn-glycero-3-phosphoethanolamine zwitterion <-> H(+) + ethanolamine + sn-glycerol 3-phosphate(2-) in the intracellular. sn-Glycero-3-phosphoethanolamine glycerophosphohydrolase (EC 3.1.4.2, 3.1.4.46), encoded by IALB_2850.
- ethanolamine + 3-sn-phosphatidyl-L-serine <-> sn-glycero-3-phosphoethanolamine zwitterion + L-serine in the intracellular. L-1-phosphatidylethanolamine:L-serine phosphatidyltransferase (EC 2.7.8.29), encoded by IALB_2094.
- H(+) + 3-sn-phosphatidyl-L-serine <-> CO(2) + sn-glycero-3-phosphoethanolamine zwitterion in the intracellular. Phsophatidyl-L-serine carboxy-lyase (EC 4.1.1.65), encoded by IALB_2094.
- H(+) + NADH(2-) + glycerone phosphate <-> sn-glycerol 3-phosphate(2-) + NAD(+) in the intracellular. sn-Glycerol-3-phosphate:NAD+ 2-oxidoreductase (EC 1.1.1.261, 1.1.1.8, 1.1.1.94), encoded by IALB_3094.
- H(+) + NADPH + glycerone phosphate <-> NADP(+) + sn-glycerol 3-phosphate(2-) in the intracellular. sn-Glycerol-3-phosphate:NADP+ 2-oxidoreductase (EC 1.1.1.261, 1.1.1.94), encoded by IALB_3094.
- H2O + 3-(3-sn-phosphatidyl)-sn-glycerol 1-phosphate <-> sn-glycerol 3-phosphate(2-) + phosphate in the intracellular. Phosphatidylglycerophosphate phosphohydrolase (EC 3.1.3.27), encoded by IALB_1328.
- H2O + L-alpha-glycerophosphocholine <-> H(+) + sn-glycerol 3-phosphate(2-) + choline in the intracellular. sn-Glycero-3-phosphocholine glycerophosphohydrolase (EC 3.1.4.2, 3.1.4.46), encoded by IALB_2850.
- H(+) + CMP + 3-(3-sn-phosphatidyl)-sn-glycerol 1-phosphate <-> a CDP-diacylglycerol + sn-glycerol 3-phosphate(2-) in the intracellular. CDP-diacylglycerol:sn-glycerol-3-phosphate 3-phosphatidyltransferase (EC 2.7.8.5), encoded by IALB_1327 or IALB_1577.

Genes: IALB_2095, IALB_2045, IALB_1485, IALB_1994, IALB_3095, IALB_2850, IALB_3094, IALB_1328, IALB_0622, IALB_2094, IALB_1327, IALB_1577